De Novo Triacylglycerol Biosynthesis TG(15:0/18:1(11Z)/22:1(13Z)) (SMP0073610, PW074626)

Organism: Bos taurus
Category: Metabolic

Summary
A triglyceride (TG, triacylglycerol, TAG, or triacylglyceride) is an ester derived from glycerol and three fatty acids. Triglycerides are the main constituents of body fat in humans and other animals, as well as vegetable fat. They are also present in the blood to enable the bidirectional transference of adipose fat and blood glucose from the liver, and are a major component of human skin oils (Wikipedia). De novo biosynthesis of triglycerides is also known as the phosphatidic acid pathway, and it is mainly associated with the liver and adipose tissue. All membrane-localized enzymes are coloured dark green in the image. First, dihydroxyacetone phosphate (or glycerone phosphate) from glycolysis is used by the cytosolic enzyme glycerol-3-phosphate dehydrogenase [NAD(+)] to synthesize sn-glycerol 3-phosphate. Second, the mitochondrial outer membrane enzyme glycerol-3-phosphate acyltransferase esterifies an acyl-group to the sn-1 position of sn-glycerol 3-phosphate to form 1-acyl-sn-glycerol 3-phosphate (lysophosphatidic acid or LPA). The next three steps are localized to the endoplasmic reticulum membrane. The enzyme 1-acyl-sn-glycerol-3-phosphate acyltransferase converts LPA into phosphatidic acid (1,2-diacyl-sn-glycerol 3-phosphate) by esterifying an acyl-group to the sn-2 position of the glycerol backbone. Next, magnesium-dependent phosphatidate phosphatase catalyzes the conversion of phosphatidic acid into diacylglycerol. Last, the enzyme diacylglycerol O-acyltransferase synthesizes triacylglycerol from diacylglycerol and a fatty acyl-CoA.

Steps
1. NADH + Dihydroxyacetone phosphate + Hydrogen Ion => NAD + Glycerol 3-phosphate; enzyme: Glycerol-3-phosphate dehydrogenase [NAD(+)], cytoplasmic (GPD1)
2. Pentadecanoyl-CoA + Glycerol 3-phosphate => Coenzyme A + LPA(15:0/0:0); enzyme: Dihydroxyacetone phosphate acyltransferase (GNPAT)
3. Transport: LPA(15:0/0:0) [Mitochondrial Outer Membrane] => LPA(15:0/0:0) [Endoplasmic Reticulum Membrane]
4. LPA(15:0/0:0) + cis-Vaccenoyl-CoA => Coenzyme A + PA(15:0/18:1(11Z)); enzyme: 1-acyl-sn-glycerol-3-phosphate acyltransferase alpha (AGPAT1)
5. Water + PA(15:0/18:1(11Z)) => DG(15:0/18:1(11Z)/0:0) + Phosphate; enzyme: Lipin 1 (LPIN1)
6. DG(15:0/18:1(11Z)/0:0) + Erucoyl-CoA => Coenzyme A + TG(15:0/18:1(11Z)/22:1(13Z)); enzyme: Diacylglycerol O-acyltransferase 1 (DGAT1)

Linked pathways
Glycolysis via Dihydroxyacetone phosphate

Proteins
Glycerol-3-phosphate dehydrogenase [NAD(+)], cytoplasmic (GPD1, Q5EA88); Dihydroxyacetone phosphate acyltransferase (GNPAT, A4IF87); Lipin 1 (LPIN1, E1BPE8); Diacylglycerol O-acyltransferase 1 (DGAT1, Q8MK44); 1-acyl-sn-glycerol-3-phosphate acyltransferase alpha (AGPAT1, Q95JH2)

Metabolites
Coenzyme A; DG(15:0/18:1(11Z)/0:0); Dihydroxyacetone phosphate; Erucoyl-CoA; Glycerol 3-phosphate; Hydrogen Ion; LPA(15:0/0:0); NAD; NADH; PA(15:0/18:1(11Z)); Pentadecanoyl-CoA; Phosphate; TG(15:0/18:1(11Z)/22:1(13Z)); Water; cis-Vaccenoyl-CoA